61647.65 (emmamglass/ProbioticsAndWomensHealth): Valine, leucine and isoleucine degradation
Organism: Pluralibacter gergoviae
20 reactions and 25 genes.
The model file names no subsystems; reactions are grouped by the subsystem or pathway that their identifiers have in BiGG, VMH, KEGG or MetaCyc, so a group may be only a fragment of its pathway.
Gene identifiers with a prefix, such as pge:LG71_13510, appear to be sequence matches in KEGG and can belong to other species.

reaction | equation | compartment | EC | gene rule | PMID
rxn27956_c: Isovaleryl-Coa Dehydrogenase | Isovaleryl-CoA + FAD <=> Dimethylacryloyl-CoA + FADH2 | cytosol | 1.3.8.4, 1.3.99.10, 1.3.99.3 | pge:LG71_13510 or bbm:BN115_3736 | -
rxn35541_c: Enoyl-Coa Hydratase, 3-Hydroxyisovaleryl-Coa Forming | H2O + Dimethylacryloyl-CoA <=> 3-Hydroxyisovaleryl-CoA | cytosol | 4.2.1.17 | pge:LG71_17835 or sei:SPC_4090 or pge:LG71_05240 or dex:HWD60_13890 or pge:LG71_11565 | -
rxn35544_c: 3-Hydroxy-2-methylpropanoate:NAD+ oxidoreductase | (2R)-3-hydroxy-2-methylpropanoate + NAD <=> NADH + H+ + (2S)-2-methyl-3-oxopropanoate | cytosol | 1.1.1.31, 1.1.1.35 | krs:EQG70_00755 or agg:C1N71_08175 or now:GBF35_33965 or pge:LG71_13260 or bpm:BURPS1710b_0030 or sei:SPC_4090 or pge:LG71_05240 or pge:LG71_11565 or nen:NCHU2750_39990 | -
rxn35548_c: Methylmalonate-Semialdehyde Dehydrogenase (Acylating) | (2S)-2-methyl-3-oxopropanoate + NAD + CoA <=> NADH + CO2 + Propionyl-CoA | cytosol | 1.2.1.27 | pge:LG71_17470 or pge:LG71_03820 | -
rxn20619_c: Propionyl-Coa Carboxylase | ATP + Propionyl-CoA + H2CO3 => D-methylmalonyl-CoA + ADP + Phosphate + H+ | cytosol | 6.4.1.3 | pge:LG71_07750 | -
rxn33120_c: Acetyl-Coa C-Acyltransferase | 2-Methylacetoacetyl-CoA + CoA <=> Acetyl-CoA + Propionyl-CoA | cytosol | 2.3.1.16, 2.3.1.9 | pge:LG71_05235 or pge:LG71_16100 or pge:LG71_11560 | -
rxn01045_c: L-Valine:NAD+ oxidoreductase(deaminating) | H2O + NAD + L-Valine <=> NADH + NH3 + H+ + 3-Methyl-2-oxobutanoate | cytosol | 1.4.1.-, 1.4.1.23, 1.4.1.9 | blas:BSY18_22 | -
rxn35549_c: 3-methyl-2-oxobutanoate dehydrogenase | TPP + H+ + 3-Methyl-2-oxobutanoate <=> CO2 + 2-Methyl-1-hydroxypropyl-TPP | cytosol | 1.2.4.4 | sta:STHERM_c19760 | -
rxn35551_c: 3-methyl-2-oxobutanoate dehydrogenase, 2-Methyl-1-hydroxypropyl-ThPP transforming | 2-Methyl-1-hydroxypropyl-TPP + Lipoamide <=> TPP + S-(2-Methylpropionyl)-dihydrolipoamide | cytosol | 1.2.4.4 | sta:STHERM_c19760 | -
rxn35554_c: 3-methyl-2-oxobutanoate dehydrogenase, 4-Methyl-2-oxopentanoate transforming | TPP + 4MOP + H+ <=> 3-Methyl-1-hydroxybutyl-TPP + CO2 | cytosol | 1.2.4.4 | sta:STHERM_c19760 | -
rxn35553_c: 3-methyl-2-oxobutanoate dehydrogenase, 3-Methyl-2-oxopentanoate transforming | 3MOP + TPP + H+ <=> 2-Methyl-1-hydroxybutyl-TPP + CO2 | cytosol | 1.2.4.4 | sta:STHERM_c19760 | -
rxn38055_c: Valine Transaminase | 2-Oxoglutarate + L-Valine <=> L-Glutamate + 3-Methyl-2-oxobutanoate | cytosol | 2.6.1.42, 2.6.1.6 | pge:LG71_04845 | -
rxn02926_c: L-3-Amino-isobutanoate:2-oxoglutarate aminotransferase | L-3-Amino-isobutyrate + 2-Oxoglutarate <=> L-Glutamate + 3-Oxo-2-methylpropanoate | cytosol | 2.6.1.22 | pge:LG71_05930 or pge:LG71_22340 | -
rxn38053_c: Isoleucine Transaminase | 2-Oxoglutarate + L-Isoleucine <=> L-Glutamate + 3MOP | cytosol | 2.6.1.42 | pge:LG71_04845 | -
rxn38054_c: BRANCHED-CHAINAMINOTRANSFERLEU-RXN | 2-Oxoglutarate + L-Leucine <=> L-Glutamate + 4MOP | cytosol | 2.6.1.42, 2.6.1.6, 2.6.1.67 | pge:LG71_04845 | -
rxn00804_c: L-leucine:NAD+ oxidoreductase(deaminating) | L-Leucine + H2O + NAD <=> 4MOP + NADH + NH3 + H+ | cytosol | 1.4.1.9 | blas:BSY18_22 | -
rxn32720_c: (S)-Methylmalonate semialdehyde:NAD+ oxidoreductase | H2O + NAD + 3-Oxo-2-methylpropanoate <=> Methylmalonate + NADH + 2 H+ | cytosol | 1.2.1.3 | pge:LG71_16175 | -
rxn02949_c: (S)-3-Hydroxyisobutyryl-CoA hydro-lyase | Methacrylyl-CoA + H2O <=> (S)-3-Hydroxyisobutyryl-CoA | cytosol | 4.2.1.17 | pge:LG71_17835 or sei:SPC_4090 or pge:LG71_05240 or dex:HWD60_13890 or pge:LG71_11565 | -
rxn37861_c: Unsaturated Acyl-Coa Hydratase | 2-methyl-3-hydroxy-butyryl-CoA <=> Tiglyl-CoA + H2O | cytosol | 4.2.1.17 | pge:LG71_17835 or sei:SPC_4090 or pge:LG71_05240 or dex:HWD60_13890 or pge:LG71_11565 | -
rxn35545_c: (2S,3S)-3-hydroxy-2-methylbutanoyl-CoA:NAD+ oxidoreductase | NAD + 2-methyl-3-hydroxy-butyryl-CoA <=> NADH + H+ + 2-Methylacetoacetyl-CoA | cytosol | 1.1.1.178, 1.1.1.35 | sei:SPC_4090 or pge:LG71_05240 or pge:LG71_11565 | -